Reactions with no subsystem in Saccharomyces cerevisiae S288C (part 72 of 132)
Subsystem of modelSCE_BGL (edkerk/pcSecYeastSpecies), a genome-scale metabolic model of Saccharomyces cerevisiae S288C. It holds 21256 reactions and 874 genes.

14195. r_4274_1_rvs_complex_formation
   YLL058W_folding => r_4274_1_rvs_complex  (cytoplasm)

14196. r_4277_1_fwd_complex_formation
   YLR099C_folding => r_4277_1_fwd_complex  (cytoplasm)

14197. r_4277_1_rvs_complex_formation
   YLR099C_folding => r_4277_1_rvs_complex  (cytoplasm)

14198. r_4278_complex_formation
   YLR143W_folding => r_4278_complex  (cytoplasm)

14199. r_4282_complex_formation
   YLR345W_folding => r_4282_complex  (cytoplasm)

14200. r_4283_complex_formation
   YLR446W_folding => r_4283_complex  (cytoplasm)

14201. r_4284_complex_formation
   YLR446W_folding => r_4284_complex  (cytoplasm)

14202. r_4285_complex_formation
   YLR446W_folding => r_4285_complex  (cytoplasm)

14203. r_4286_complex_formation
   YLR446W_folding => r_4286_complex  (cytoplasm)

14204. r_4287_complex_formation
   YLR446W_folding => r_4287_complex  (cytoplasm)

14205. r_4309_complex_formation
   YMR210W_folding => r_4309_complex  (cytoplasm)

14206. r_4312_fwd_complex_formation
   2 YNL092W_folding => r_4312_fwd_complex  (cytoplasm)

14207. r_4312_rvs_complex_formation
   2 YNL092W_folding => r_4312_rvs_complex  (cytoplasm)

14208. r_4315_fwd_complex_formation
   YNL274C_folding => r_4315_fwd_complex  (cytoplasm)

14209. r_4315_rvs_complex_formation
   YNL274C_folding => r_4315_rvs_complex  (cytoplasm)

14210. r_4317_fwd_complex_formation
   YOL157C_folding => r_4317_fwd_complex  (cytoplasm)

14211. r_4317_rvs_complex_formation
   YOL157C_folding => r_4317_rvs_complex  (cytoplasm)

14212. r_4318_fwd_complex_formation
   YOL157C_folding => r_4318_fwd_complex  (cytoplasm)

14213. r_4318_rvs_complex_formation
   YOL157C_folding => r_4318_rvs_complex  (cytoplasm)

14214. r_4319_fwd_complex_formation
   YOL157C_folding => r_4319_fwd_complex  (cytoplasm)

14215. r_4319_rvs_complex_formation
   YOL157C_folding => r_4319_rvs_complex  (cytoplasm)

14216. r_4326_1_fwd_complex_formation
   YOR251C_folding => r_4326_1_fwd_complex  (cytoplasm)

14217. r_4326_1_rvs_complex_formation
   YOR251C_folding => r_4326_1_rvs_complex  (cytoplasm)

14218. r_4330_fwd_complex_formation
   YPR127W_folding => r_4330_fwd_complex  (cytoplasm)

14219. r_4330_rvs_complex_formation
   YPR127W_folding => r_4330_rvs_complex  (cytoplasm)

14220. r_4333_1_fwd_complex_formation
   YHR201C_folding => r_4333_1_fwd_complex  (cytoplasm)

14221. r_4333_1_rvs_complex_formation
   YHR201C_folding => r_4333_1_rvs_complex  (cytoplasm)

14222. r_4336_fwd_complex_formation
   2 YLR351C_folding => r_4336_fwd_complex  (cytoplasm)

14223. r_4336_rvs_complex_formation
   2 YLR351C_folding => r_4336_rvs_complex  (cytoplasm)

14224. r_4338_fwd_complex_formation
   YOL157C_folding => r_4338_fwd_complex  (cytoplasm)

14225. r_4338_rvs_complex_formation
   YOL157C_folding => r_4338_rvs_complex  (cytoplasm)

14226. r_4340_fwd_complex_formation
   YEL066W_folding => r_4340_fwd_complex  (cytoplasm)

14227. r_4340_rvs_complex_formation
   YEL066W_folding => r_4340_rvs_complex  (cytoplasm)

14228. r_4403_1_complex_formation
   YHR201C_folding => r_4403_1_complex  (cytoplasm)

14229. r_4435_1_complex_formation
   YIL053W_folding => r_4435_1_complex  (cytoplasm)

14230. r_4435_2_complex_formation
   YER062C_folding => r_4435_2_complex  (cytoplasm)

14231. r_4484_1_fwd_complex_formation
   YJR130C_folding => r_4484_1_fwd_complex  (cytoplasm)

14232. r_4484_1_rvs_complex_formation
   YJR130C_folding => r_4484_1_rvs_complex  (cytoplasm)

14233. r_4484_2_fwd_complex_formation
   YLL058W_folding => r_4484_2_fwd_complex  (cytoplasm)

14234. r_4484_2_rvs_complex_formation
   YLL058W_folding => r_4484_2_rvs_complex  (cytoplasm)

14235. YBR110W signal peptide recognition (YBR110W_co_translation_TC_sec_SRPC_complex)
   YBR110W_peptide => YBR110W_translocate_1  (cytoplasm)

14236. YBR110W signal peptide recognition (YBR110W_co_translation_TC_sec_SRC_complex)
   YBR110W_translocate_1 => YBR110W_translocate_2  (cytoplasm)

14237. Biding of YBR110W-SRPC-SRC to the translocator SEC61C SRCPC and SRC dissociation (YBR110W_co_translation_TC_sec_SEC61C_complex)
   2 H2O + 2 GTP + YBR110W_translocate_2 => H+ + 2 phosphate + 2 GDP + YBR110W_translocate_3  (cytoplasm)

14238. Biding of YBR110W-SRPC-SRC to the translocator SEC61C alternative SRCPC and SRC dissociation (YBR110W_co_translation_TC_sec_SSH1C_complex)
   2 H2O + 2 GTP + YBR110W_translocate_2 => H+ + 2 phosphate + 2 GDP + YBR110W_translocate_3  (cytoplasm)

14239. YBR115C folding into c (YBR115C_folding_c)
   YBR115C_peptide => YBR115C_folding  (cytoplasm)

14240. YBR115C Misfolding (YBR115C_misfold_c)
   YBR115C_folding => YBR115C_misfolding  (cytoplasm)

14241. YBR115C Misfolding (YBR115C_degradation_misfolding_c)
   YBR115C_misfolding => YBR115C_subunit  (cytoplasm)

14242. r_YBR115C_subunit_degradation
   1809 H2O + 1809 ATP + YBR115C_subunit => 1809 H+ + 1809 phosphate + 75 L-glutamate + 22 L-methionine + 91 L-alanine + 42 L-glutamine + 1809 ADP + 97 L-aspartate + 90 L-glycine + 61 L-arginine + 80 L-asparagine + 95 L-serine + 14 L-cysteine + 26 L-histidine + 81 L-isoleucine + 74 L-proline + 86 L-threonine + 18 L-tryptophan + 51 L-tyrosine + 142 L-leucine + 86 L-lysine + 61 L-phenylalanine + 101 L-valine  (cytoplasm)

14243. YBR121C folding into c (YBR121C_folding_c)
   YBR121C_peptide => YBR121C_folding  (cytoplasm)

14244. YBR121C Misfolding (YBR121C_misfold_c)
   YBR121C_folding => YBR121C_misfolding  (cytoplasm)

14245. YBR121C Misfolding (YBR121C_degradation_misfolding_c)
   YBR121C_misfolding => YBR121C_subunit  (cytoplasm)

14246. r_YBR121C_subunit_degradation
   867 H2O + 867 ATP + YBR121C_subunit => 867 H+ + 867 phosphate + 61 L-glutamate + 13 L-methionine + 49 L-alanine + 16 L-glutamine + 867 ADP + 49 L-aspartate + 41 L-glycine + 36 L-arginine + 23 L-asparagine + 39 L-serine + 6 L-cysteine + 13 L-histidine + 37 L-isoleucine + 30 L-proline + 30 L-threonine + 7 L-tryptophan + 18 L-tyrosine + 56 L-leucine + 60 L-lysine + 33 L-phenylalanine + 51 L-valine  (cytoplasm)

14247. YBR126C folding into c (YBR126C_folding_c)
   YBR126C_peptide => YBR126C_folding  (cytoplasm)

14248. YBR126C Misfolding (YBR126C_misfold_c)
   YBR126C_folding => YBR126C_misfolding  (cytoplasm)

14249. YBR126C Misfolding (YBR126C_degradation_misfolding_c)
   YBR126C_misfolding => YBR126C_subunit  (cytoplasm)

14250. r_YBR126C_subunit_degradation
   643 H2O + 643 ATP + YBR126C_subunit => 643 H+ + 643 phosphate + 35 L-glutamate + 9 L-methionine + 23 L-alanine + 18 L-glutamine + 643 ADP + 24 L-aspartate + 31 L-glycine + 15 L-arginine + 30 L-asparagine + 39 L-serine + 4 L-cysteine + 15 L-histidine + 30 L-isoleucine + 19 L-proline + 26 L-threonine + 10 L-tryptophan + 21 L-tyrosine + 46 L-leucine + 32 L-lysine + 24 L-phenylalanine + 45 L-valine  (cytoplasm)

14251. YBR127C_Post_translation_PSTA_sec_RAC_complex
   YBR127C_peptide => YBR127C_translocate_1  (cytoplasm)

14252. YBR127C_Post_translation_PSTA_sec_Ssa1_Ydj1_Snl1_complex
   H2O + ATP + YBR127C_translocate_1 => H+ + phosphate + ADP + YBR127C_translocate_2  (cytoplasm)

14253. YBR127C_Post_translation_PSTA_sec_SEC61SEC63C_complex
   YBR127C_translocate_2 => YBR127C_translocate_3  (cytoplasm)

14254. YBR132C_Post_translation_PSTA_sec_RAC_complex
   YBR132C_peptide => YBR132C_translocate_1  (cytoplasm)

14255. YBR132C_Post_translation_PSTA_sec_Ssa1_Ydj1_Snl1_complex
   H2O + ATP + YBR132C_translocate_1 => H+ + phosphate + ADP + YBR132C_translocate_2  (cytoplasm)

14256. YBR132C_Post_translation_PSTA_sec_SEC61SEC63C_complex
   YBR132C_translocate_2 => YBR132C_translocate_3  (cytoplasm)

14257. YBR149W folding into c (YBR149W_folding_c)
   YBR149W_peptide => YBR149W_folding  (cytoplasm)

14258. YBR149W Misfolding (YBR149W_misfold_c)
   YBR149W_folding => YBR149W_misfolding  (cytoplasm)

14259. YBR149W Misfolding (YBR149W_degradation_misfolding_c)
   YBR149W_misfolding => YBR149W_subunit  (cytoplasm)

14260. r_YBR149W_subunit_degradation
   447 H2O + 447 ATP + YBR149W_subunit => 447 H+ + 447 phosphate + 29 L-glutamate + 6 L-methionine + 21 L-alanine + 7 L-glutamine + 447 ADP + 19 L-aspartate + 19 L-glycine + 13 L-arginine + 17 L-asparagine + 20 L-serine + 3 L-cysteine + 10 L-histidine + 24 L-isoleucine + 21 L-proline + 19 L-threonine + 4 L-tryptophan + 14 L-tyrosine + 40 L-leucine + 26 L-lysine + 12 L-phenylalanine + 21 L-valine  (cytoplasm)

14261. YBR153W folding into c (YBR153W_folding_c)
   YBR153W_peptide => YBR153W_folding  (cytoplasm)

14262. YBR153W Misfolding (YBR153W_misfold_c)
   YBR153W_folding => YBR153W_misfolding  (cytoplasm)

14263. YBR153W Misfolding (YBR153W_degradation_misfolding_c)
   YBR153W_misfolding => YBR153W_subunit  (cytoplasm)

14264. r_YBR153W_subunit_degradation
   317 H2O + 317 ATP + YBR153W_subunit => 317 H+ + 317 phosphate + 11 L-glutamate + 6 L-methionine + 10 L-alanine + 10 L-glutamine + 317 ADP + 15 L-aspartate + 16 L-glycine + 10 L-arginine + 12 L-asparagine + 16 L-serine + 4 L-cysteine + 6 L-histidine + 20 L-isoleucine + 17 L-proline + 20 L-threonine + 5 L-tryptophan + 4 L-tyrosine + 23 L-leucine + 14 L-lysine + 7 L-phenylalanine + 19 L-valine  (cytoplasm)

14265. YBR159W signal peptide recognition (YBR159W_co_translation_TC_sec_SRPC_complex)
   YBR159W_peptide => YBR159W_translocate_1  (cytoplasm)

14266. YBR159W signal peptide recognition (YBR159W_co_translation_TC_sec_SRC_complex)
   YBR159W_translocate_1 => YBR159W_translocate_2  (cytoplasm)

14267. Biding of YBR159W-SRPC-SRC to the translocator SEC61C SRCPC and SRC dissociation (YBR159W_co_translation_TC_sec_SEC61C_complex)
   2 H2O + 2 GTP + YBR159W_translocate_2 => H+ + 2 phosphate + 2 GDP + YBR159W_translocate_3  (cytoplasm)

14268. Biding of YBR159W-SRPC-SRC to the translocator SEC61C alternative SRCPC and SRC dissociation (YBR159W_co_translation_TC_sec_SSH1C_complex)
   2 H2O + 2 GTP + YBR159W_translocate_2 => H+ + 2 phosphate + 2 GDP + YBR159W_translocate_3  (cytoplasm)

14269. YBR161W signal peptide recognition (YBR161W_co_translation_TC_sec_SRPC_complex)
   YBR161W_peptide => YBR161W_translocate_1  (cytoplasm)

14270. YBR161W signal peptide recognition (YBR161W_co_translation_TC_sec_SRC_complex)
   YBR161W_translocate_1 => YBR161W_translocate_2  (cytoplasm)

14271. Biding of YBR161W-SRPC-SRC to the translocator SEC61C SRCPC and SRC dissociation (YBR161W_co_translation_TC_sec_SEC61C_complex)
   2 H2O + 2 GTP + YBR161W_translocate_2 => H+ + 2 phosphate + 2 GDP + YBR161W_translocate_3  (cytoplasm)

14272. Biding of YBR161W-SRPC-SRC to the translocator SEC61C alternative SRCPC and SRC dissociation (YBR161W_co_translation_TC_sec_SSH1C_complex)
   2 H2O + 2 GTP + YBR161W_translocate_2 => H+ + 2 phosphate + 2 GDP + YBR161W_translocate_3  (cytoplasm)

14273. YBR166C folding into c (YBR166C_folding_c)
   YBR166C_peptide => YBR166C_folding  (cytoplasm)

14274. YBR166C Misfolding (YBR166C_misfold_c)
   YBR166C_folding => YBR166C_misfolding  (cytoplasm)

14275. YBR166C Misfolding (YBR166C_degradation_misfolding_c)
   YBR166C_misfolding => YBR166C_subunit  (cytoplasm)

14276. r_YBR166C_subunit_degradation
   587 H2O + 587 ATP + YBR166C_subunit => 587 H+ + 587 phosphate + 29 L-glutamate + 9 L-methionine + 29 L-alanine + 17 L-glutamine + 587 ADP + 23 L-aspartate + 25 L-glycine + 9 L-arginine + 20 L-asparagine + 42 L-serine + 7 L-cysteine + 13 L-histidine + 37 L-isoleucine + 15 L-proline + 22 L-threonine + 8 L-tryptophan + 20 L-tyrosine + 43 L-leucine + 37 L-lysine + 20 L-phenylalanine + 28 L-valine  (cytoplasm)

14277. YBR183W_Post_translation_PSTA_sec_RAC_complex
   YBR183W_peptide => YBR183W_translocate_1  (cytoplasm)

14278. YBR183W_Post_translation_PSTA_sec_Ssa1_Ydj1_Snl1_complex
   H2O + ATP + YBR183W_translocate_1 => H+ + phosphate + ADP + YBR183W_translocate_2  (cytoplasm)

14279. YBR183W_Post_translation_PSTA_sec_SEC61SEC63C_complex
   YBR183W_translocate_2 => YBR183W_translocate_3  (cytoplasm)

14280. YBR196C folding into c (YBR196C_folding_c)
   YBR196C_peptide => YBR196C_folding  (cytoplasm)

14281. YBR196C Misfolding (YBR196C_misfold_c)
   YBR196C_folding => YBR196C_misfolding  (cytoplasm)

14282. YBR196C Misfolding (YBR196C_degradation_misfolding_c)
   YBR196C_misfolding => YBR196C_subunit  (cytoplasm)

14283. r_YBR196C_subunit_degradation
   720 H2O + 720 ATP + YBR196C_subunit => 720 H+ + 720 phosphate + 35 L-glutamate + 11 L-methionine + 48 L-alanine + 20 L-glutamine + 720 ADP + 25 L-aspartate + 41 L-glycine + 10 L-arginine + 37 L-asparagine + 38 L-serine + 18 L-histidine + 30 L-isoleucine + 16 L-proline + 42 L-threonine + 9 L-tryptophan + 16 L-tyrosine + 47 L-leucine + 40 L-lysine + 34 L-phenylalanine + 38 L-valine  (cytoplasm)

14284. YBR199W signal peptide recognition (YBR199W_co_translation_TC_sec_SRPC_complex)
   YBR199W_peptide => YBR199W_translocate_1  (cytoplasm)

14285. YBR199W signal peptide recognition (YBR199W_co_translation_TC_sec_SRC_complex)
   YBR199W_translocate_1 => YBR199W_translocate_2  (cytoplasm)

14286. Biding of YBR199W-SRPC-SRC to the translocator SEC61C SRCPC and SRC dissociation (YBR199W_co_translation_TC_sec_SEC61C_complex)
   2 H2O + 2 GTP + YBR199W_translocate_2 => H+ + 2 phosphate + 2 GDP + YBR199W_translocate_3  (cytoplasm)

14287. Biding of YBR199W-SRPC-SRC to the translocator SEC61C alternative SRCPC and SRC dissociation (YBR199W_co_translation_TC_sec_SSH1C_complex)
   2 H2O + 2 GTP + YBR199W_translocate_2 => H+ + 2 phosphate + 2 GDP + YBR199W_translocate_3  (cytoplasm)

14288. YBR205W folding into c (YBR205W_folding_c)
   YBR205W_peptide => YBR205W_folding  (cytoplasm)

14289. YBR205W Misfolding (YBR205W_misfold_c)
   YBR205W_folding => YBR205W_misfolding  (cytoplasm)

14290. YBR205W Misfolding (YBR205W_degradation_misfolding_c)
   YBR205W_misfolding => YBR205W_subunit  (cytoplasm)

14291. r_YBR205W_subunit_degradation
   525 H2O + 525 ATP + YBR205W_subunit => 525 H+ + 525 phosphate + 18 L-glutamate + 10 L-methionine + 12 L-alanine + 8 L-glutamine + 525 ADP + 30 L-aspartate + 22 L-glycine + 20 L-arginine + 15 L-asparagine + 35 L-serine + 7 L-cysteine + 14 L-histidine + 27 L-isoleucine + 20 L-proline + 18 L-threonine + 11 L-tryptophan + 19 L-tyrosine + 29 L-leucine + 36 L-lysine + 34 L-phenylalanine + 20 L-valine  (cytoplasm)

14292. YBR208C folding into c (YBR208C_folding_c)
   YBR208C_peptide => YBR208C_folding  (cytoplasm)

14293. YBR208C Misfolding (YBR208C_misfold_c)
   YBR208C_folding => YBR208C_misfolding  (cytoplasm)

14294. YBR208C Misfolding (YBR208C_degradation_misfolding_c)
   YBR208C_misfolding => YBR208C_subunit  (cytoplasm)

14295. r_YBR208C_subunit_degradation
   2385 H2O + 2385 ATP + YBR208C_subunit => 2385 H+ + 2385 phosphate + 127 L-glutamate + 27 L-methionine + 127 L-alanine + 60 L-glutamine + 2385 ADP + 97 L-aspartate + 144 L-glycine + 74 L-arginine + 82 L-asparagine + 144 L-serine + 31 L-cysteine + 23 L-histidine + 127 L-isoleucine + 102 L-proline + 95 L-threonine + 22 L-tryptophan + 65 L-tyrosine + 156 L-leucine + 117 L-lysine + 72 L-phenylalanine + 144 L-valine  (cytoplasm)

14296. YBR213W folding into c (YBR213W_folding_c)
   YBR213W_peptide => YBR213W_folding  (cytoplasm)

14297. YBR213W Misfolding (YBR213W_misfold_c)
   YBR213W_folding => YBR213W_misfolding  (cytoplasm)

14298. YBR213W Misfolding (YBR213W_degradation_misfolding_c)
   YBR213W_misfolding => YBR213W_subunit  (cytoplasm)

14299. r_YBR213W_subunit_degradation
   356 H2O + 356 ATP + YBR213W_subunit => 356 H+ + 356 phosphate + 17 L-glutamate + 6 L-methionine + 11 L-alanine + 12 L-glutamine + 356 ADP + 26 L-aspartate + 15 L-glycine + 19 L-arginine + 11 L-asparagine + 11 L-serine + 8 L-cysteine + 6 L-histidine + 20 L-isoleucine + 13 L-proline + 8 L-threonine + 3 L-tryptophan + 10 L-tyrosine + 35 L-leucine + 20 L-lysine + 13 L-phenylalanine + 11 L-valine  (cytoplasm)

14300. YBR218C folding into c (YBR218C_folding_c)
   YBR218C_peptide => YBR218C_folding  (cytoplasm)

14301. YBR218C Misfolding (YBR218C_misfold_c)
   YBR218C_folding => YBR218C_misfolding  (cytoplasm)

14302. YBR218C Misfolding (YBR218C_degradation_misfolding_c)
   YBR218C_misfolding => YBR218C_subunit  (cytoplasm)

14303. r_YBR218C_subunit_degradation
   1534 H2O + 1534 ATP + YBR218C_subunit => 1534 H+ + 1534 phosphate + 75 L-glutamate + 26 L-methionine + 102 L-alanine + 48 L-glutamine + 1534 ADP + 75 L-aspartate + 90 L-glycine + 65 L-arginine + 46 L-asparagine + 65 L-serine + 12 L-cysteine + 30 L-histidine + 73 L-isoleucine + 55 L-proline + 62 L-threonine + 8 L-tryptophan + 32 L-tyrosine + 109 L-leucine + 69 L-lysine + 43 L-phenylalanine + 96 L-valine  (cytoplasm)

14304. YBR222C folding into c (YBR222C_folding_c)
   YBR222C_peptide => YBR222C_folding  (cytoplasm)

14305. YBR222C Misfolding (YBR222C_misfold_c)
   YBR222C_folding => YBR222C_misfolding  (cytoplasm)

14306. YBR222C Misfolding (YBR222C_degradation_misfolding_c)
   YBR222C_misfolding => YBR222C_subunit  (cytoplasm)

14307. r_YBR222C_subunit_degradation
   705 H2O + 705 ATP + YBR222C_subunit => 705 H+ + 705 phosphate + 25 L-glutamate + 15 L-methionine + 35 L-alanine + 13 L-glutamine + 705 ADP + 24 L-aspartate + 32 L-glycine + 22 L-arginine + 35 L-asparagine + 36 L-serine + 5 L-cysteine + 12 L-histidine + 29 L-isoleucine + 35 L-proline + 41 L-threonine + 2 L-tryptophan + 18 L-tyrosine + 43 L-leucine + 40 L-lysine + 35 L-phenylalanine + 47 L-valine  (cytoplasm)

14308. YBR229C signal peptide recognition (YBR229C_co_translation_TC_sec_SRPC_complex)
   YBR229C_peptide => YBR229C_translocate_1  (cytoplasm)

14309. YBR229C signal peptide recognition (YBR229C_co_translation_TC_sec_SRC_complex)
   YBR229C_translocate_1 => YBR229C_translocate_2  (cytoplasm)

14310. Biding of YBR229C-SRPC-SRC to the translocator SEC61C SRCPC and SRC dissociation (YBR229C_co_translation_TC_sec_SEC61C_complex)
   2 H2O + 2 GTP + YBR229C_translocate_2 => H+ + 2 phosphate + 2 GDP + YBR229C_translocate_3  (cytoplasm)

14311. Biding of YBR229C-SRPC-SRC to the translocator SEC61C alternative SRCPC and SRC dissociation (YBR229C_co_translation_TC_sec_SSH1C_complex)
   2 H2O + 2 GTP + YBR229C_translocate_2 => H+ + 2 phosphate + 2 GDP + YBR229C_translocate_3  (cytoplasm)

14312. YBR235W_Post_translation_PSTA_sec_RAC_complex
   YBR235W_peptide => YBR235W_translocate_1  (cytoplasm)

14313. YBR235W_Post_translation_PSTA_sec_Ssa1_Ydj1_Snl1_complex
   H2O + ATP + YBR235W_translocate_1 => H+ + phosphate + ADP + YBR235W_translocate_2  (cytoplasm)

14314. YBR235W_Post_translation_PSTA_sec_SEC61SEC63C_complex
   YBR235W_translocate_2 => YBR235W_translocate_3  (cytoplasm)

14315. YBR241C signal peptide recognition (YBR241C_co_translation_TC_sec_SRPC_complex)
   YBR241C_peptide => YBR241C_translocate_1  (cytoplasm)

14316. YBR241C signal peptide recognition (YBR241C_co_translation_TC_sec_SRC_complex)
   YBR241C_translocate_1 => YBR241C_translocate_2  (cytoplasm)

14317. Biding of YBR241C-SRPC-SRC to the translocator SEC61C SRCPC and SRC dissociation (YBR241C_co_translation_TC_sec_SEC61C_complex)
   2 H2O + 2 GTP + YBR241C_translocate_2 => H+ + 2 phosphate + 2 GDP + YBR241C_translocate_3  (cytoplasm)

14318. Biding of YBR241C-SRPC-SRC to the translocator SEC61C alternative SRCPC and SRC dissociation (YBR241C_co_translation_TC_sec_SSH1C_complex)
   2 H2O + 2 GTP + YBR241C_translocate_2 => H+ + 2 phosphate + 2 GDP + YBR241C_translocate_3  (cytoplasm)

14319. YBR243C signal peptide recognition (YBR243C_co_translation_TC_sec_SRPC_complex)
   YBR243C_peptide => YBR243C_translocate_1  (cytoplasm)

14320. YBR243C signal peptide recognition (YBR243C_co_translation_TC_sec_SRC_complex)
   YBR243C_translocate_1 => YBR243C_translocate_2  (cytoplasm)

14321. Biding of YBR243C-SRPC-SRC to the translocator SEC61C SRCPC and SRC dissociation (YBR243C_co_translation_TC_sec_SEC61C_complex)
   2 H2O + 2 GTP + YBR243C_translocate_2 => H+ + 2 phosphate + 2 GDP + YBR243C_translocate_3  (cytoplasm)

14322. Biding of YBR243C-SRPC-SRC to the translocator SEC61C alternative SRCPC and SRC dissociation (YBR243C_co_translation_TC_sec_SSH1C_complex)
   2 H2O + 2 GTP + YBR243C_translocate_2 => H+ + 2 phosphate + 2 GDP + YBR243C_translocate_3  (cytoplasm)

14323. YBR248C folding into c (YBR248C_folding_c)
   YBR248C_peptide => YBR248C_folding  (cytoplasm)

14324. YBR248C Misfolding (YBR248C_misfold_c)
   YBR248C_folding => YBR248C_misfolding  (cytoplasm)

14325. YBR248C Misfolding (YBR248C_degradation_misfolding_c)
   YBR248C_misfolding => YBR248C_subunit  (cytoplasm)

14326. r_YBR248C_subunit_degradation
   717 H2O + 717 ATP + YBR248C_subunit => 717 H+ + 717 phosphate + 43 L-glutamate + 7 L-methionine + 37 L-alanine + 16 L-glutamine + 717 ADP + 34 L-aspartate + 50 L-glycine + 20 L-arginine + 30 L-asparagine + 34 L-serine + 9 L-cysteine + 9 L-histidine + 33 L-isoleucine + 25 L-proline + 22 L-threonine + 4 L-tryptophan + 25 L-tyrosine + 44 L-leucine + 43 L-lysine + 24 L-phenylalanine + 44 L-valine  (cytoplasm)

14327. YBR256C folding into c (YBR256C_folding_c)
   YBR256C_peptide => YBR256C_folding  (cytoplasm)

14328. YBR256C Misfolding (YBR256C_misfold_c)
   YBR256C_folding => YBR256C_misfolding  (cytoplasm)

14329. YBR256C Misfolding (YBR256C_degradation_misfolding_c)
   YBR256C_misfolding => YBR256C_subunit  (cytoplasm)

14330. r_YBR256C_subunit_degradation
   309 H2O + 309 ATP + YBR256C_subunit => 309 H+ + 309 phosphate + 15 L-glutamate + 6 L-methionine + 6 L-alanine + 11 L-glutamine + 309 ADP + 14 L-aspartate + 22 L-glycine + 7 L-arginine + 17 L-asparagine + 18 L-serine + 4 L-cysteine + 4 L-histidine + 28 L-isoleucine + 5 L-proline + 16 L-threonine + L-tryptophan + 6 L-tyrosine + 14 L-leucine + 14 L-lysine + 9 L-phenylalanine + 22 L-valine  (cytoplasm)

14331. YBR265W_Post_translation_PSTA_sec_RAC_complex
   YBR265W_peptide => YBR265W_translocate_1  (cytoplasm)

14332. YBR265W_Post_translation_PSTA_sec_Ssa1_Ydj1_Snl1_complex
   H2O + ATP + YBR265W_translocate_1 => H+ + phosphate + ADP + YBR265W_translocate_2  (cytoplasm)

14333. YBR265W_Post_translation_PSTA_sec_SEC61SEC63C_complex
   YBR265W_translocate_2 => YBR265W_translocate_3  (cytoplasm)

14334. YBR281C folding into c (YBR281C_folding_c)
   YBR281C_peptide => YBR281C_folding  (cytoplasm)

14335. YBR281C Misfolding (YBR281C_misfold_c)
   YBR281C_folding => YBR281C_misfolding  (cytoplasm)

14336. YBR281C Misfolding (YBR281C_degradation_misfolding_c)
   YBR281C_misfolding => YBR281C_subunit  (cytoplasm)

14337. r_YBR281C_subunit_degradation
   1141 H2O + 1141 ATP + YBR281C_subunit => 1141 H+ + 1141 phosphate + 54 L-glutamate + 9 L-methionine + 36 L-alanine + 41 L-glutamine + 1141 ADP + 47 L-aspartate + 57 L-glycine + 25 L-arginine + 57 L-asparagine + 93 L-serine + 11 L-cysteine + 20 L-histidine + 73 L-isoleucine + 29 L-proline + 53 L-threonine + 16 L-tryptophan + 27 L-tyrosine + 92 L-leucine + 51 L-lysine + 35 L-phenylalanine + 53 L-valine  (cytoplasm)

14338. YBR293W signal peptide recognition (YBR293W_co_translation_TC_sec_SRPC_complex)
   YBR293W_peptide => YBR293W_translocate_1  (cytoplasm)

14339. YBR293W signal peptide recognition (YBR293W_co_translation_TC_sec_SRC_complex)
   YBR293W_translocate_1 => YBR293W_translocate_2  (cytoplasm)

14340. Biding of YBR293W-SRPC-SRC to the translocator SEC61C SRCPC and SRC dissociation (YBR293W_co_translation_TC_sec_SEC61C_complex)
   2 H2O + 2 GTP + YBR293W_translocate_2 => H+ + 2 phosphate + 2 GDP + YBR293W_translocate_3  (cytoplasm)

14341. Biding of YBR293W-SRPC-SRC to the translocator SEC61C alternative SRCPC and SRC dissociation (YBR293W_co_translation_TC_sec_SSH1C_complex)
   2 H2O + 2 GTP + YBR293W_translocate_2 => H+ + 2 phosphate + 2 GDP + YBR293W_translocate_3  (cytoplasm)

14342. YBR294W_Post_translation_PSTA_sec_RAC_complex
   YBR294W_peptide => YBR294W_translocate_1  (cytoplasm)

14343. YBR294W_Post_translation_PSTA_sec_Ssa1_Ydj1_Snl1_complex
   H2O + ATP + YBR294W_translocate_1 => H+ + phosphate + ADP + YBR294W_translocate_2  (cytoplasm)

14344. YBR294W_Post_translation_PSTA_sec_SEC61SEC63C_complex
   YBR294W_translocate_2 => YBR294W_translocate_3  (cytoplasm)

14345. YBR295W_Post_translation_PSTA_sec_RAC_complex
   YBR295W_peptide => YBR295W_translocate_1  (cytoplasm)

14346. YBR295W_Post_translation_PSTA_sec_Ssa1_Ydj1_Snl1_complex
   H2O + ATP + YBR295W_translocate_1 => H+ + phosphate + ADP + YBR295W_translocate_2  (cytoplasm)

14347. YBR295W_Post_translation_PSTA_sec_SEC61SEC63C_complex
   YBR295W_translocate_2 => YBR295W_translocate_3  (cytoplasm)

14348. YBR296C signal peptide recognition (YBR296C_co_translation_TC_sec_SRPC_complex)
   YBR296C_peptide => YBR296C_translocate_1  (cytoplasm)

14349. YBR296C signal peptide recognition (YBR296C_co_translation_TC_sec_SRC_complex)
   YBR296C_translocate_1 => YBR296C_translocate_2  (cytoplasm)

14350. Biding of YBR296C-SRPC-SRC to the translocator SEC61C SRCPC and SRC dissociation (YBR296C_co_translation_TC_sec_SEC61C_complex)
   2 H2O + 2 GTP + YBR296C_translocate_2 => H+ + 2 phosphate + 2 GDP + YBR296C_translocate_3  (cytoplasm)

14351. Biding of YBR296C-SRPC-SRC to the translocator SEC61C alternative SRCPC and SRC dissociation (YBR296C_co_translation_TC_sec_SSH1C_complex)
   2 H2O + 2 GTP + YBR296C_translocate_2 => H+ + 2 phosphate + 2 GDP + YBR296C_translocate_3  (cytoplasm)

14352. YBR298C_Post_translation_PSTA_sec_RAC_complex
   YBR298C_peptide => YBR298C_translocate_1  (cytoplasm)

14353. YBR298C_Post_translation_PSTA_sec_Ssa1_Ydj1_Snl1_complex
   H2O + ATP + YBR298C_translocate_1 => H+ + phosphate + ADP + YBR298C_translocate_2  (cytoplasm)

14354. YBR298C_Post_translation_PSTA_sec_SEC61SEC63C_complex
   YBR298C_translocate_2 => YBR298C_translocate_3  (cytoplasm)

14355. YBR299W_Post_translation_PSTA_sec_RAC_complex
   YBR299W_peptide => YBR299W_translocate_1  (cytoplasm)

14356. YBR299W_Post_translation_PSTA_sec_Ssa1_Ydj1_Snl1_complex
   H2O + ATP + YBR299W_translocate_1 => H+ + phosphate + ADP + YBR299W_translocate_2  (cytoplasm)

14357. YBR299W_Post_translation_PSTA_sec_SEC61SEC63C_complex
   YBR299W_translocate_2 => YBR299W_translocate_3  (cytoplasm)

14358. YCL005W_A signal peptide recognition (YCL005W_A_co_translation_TC_sec_SRPC_complex)
   YCL005W_A_peptide => YCL005W_A_translocate_1  (cytoplasm)

14359. YCL005W_A signal peptide recognition (YCL005W_A_co_translation_TC_sec_SRC_complex)
   YCL005W_A_translocate_1 => YCL005W_A_translocate_2  (cytoplasm)

14360. Biding of YCL005W_A-SRPC-SRC to the translocator SEC61C SRCPC and SRC dissociation (YCL005W_A_co_translation_TC_sec_SEC61C_complex)
   2 H2O + 2 GTP + YCL005W_A_translocate_2 => H+ + 2 phosphate + 2 GDP + YCL005W_A_translocate_3  (cytoplasm)

14361. Biding of YCL005W_A-SRPC-SRC to the translocator SEC61C alternative SRCPC and SRC dissociation (YCL005W_A_co_translation_TC_sec_SSH1C_complex)
   2 H2O + 2 GTP + YCL005W_A_translocate_2 => H+ + 2 phosphate + 2 GDP + YCL005W_A_translocate_3  (cytoplasm)

14362. YCL018W folding into c (YCL018W_folding_c)
   YCL018W_peptide => YCL018W_folding  (cytoplasm)

14363. YCL018W Misfolding (YCL018W_misfold_c)
   YCL018W_folding => YCL018W_misfolding  (cytoplasm)

14364. YCL018W Misfolding (YCL018W_degradation_misfolding_c)
   YCL018W_misfolding => YCL018W_subunit  (cytoplasm)

14365. r_YCL018W_subunit_degradation
   473 H2O + 473 ATP + YCL018W_subunit => 473 H+ + 473 phosphate + 23 L-glutamate + 8 L-methionine + 37 L-alanine + 9 L-glutamine + 473 ADP + 23 L-aspartate + 29 L-glycine + 11 L-arginine + 14 L-asparagine + 25 L-serine + 2 L-cysteine + 6 L-histidine + 25 L-isoleucine + 23 L-proline + 16 L-threonine + 4 L-tryptophan + 4 L-tyrosine + 40 L-leucine + 28 L-lysine + 10 L-phenylalanine + 28 L-valine  (cytoplasm)

14366. YCL025C_Post_translation_PSTA_sec_RAC_complex
   YCL025C_peptide => YCL025C_translocate_1  (cytoplasm)

14367. YCL025C_Post_translation_PSTA_sec_Ssa1_Ydj1_Snl1_complex
   H2O + ATP + YCL025C_translocate_1 => H+ + phosphate + ADP + YCL025C_translocate_2  (cytoplasm)

14368. YCL025C_Post_translation_PSTA_sec_SEC61SEC63C_complex
   YCL025C_translocate_2 => YCL025C_translocate_3  (cytoplasm)

14369. YCL030C folding into c (YCL030C_folding_c)
   YCL030C_peptide => YCL030C_folding  (cytoplasm)

14370. YCL030C Misfolding (YCL030C_misfold_c)
   YCL030C_folding => YCL030C_misfolding  (cytoplasm)

14371. YCL030C Misfolding (YCL030C_degradation_misfolding_c)
   YCL030C_misfolding => YCL030C_subunit  (cytoplasm)

14372. r_YCL030C_subunit_degradation
   1038 H2O + 1038 ATP + YCL030C_subunit => 1038 H+ + 1038 phosphate + 67 L-glutamate + 15 L-methionine + 65 L-alanine + 36 L-glutamine + 1038 ADP + 45 L-aspartate + 52 L-glycine + 24 L-arginine + 34 L-asparagine + 57 L-serine + 11 L-cysteine + 13 L-histidine + 44 L-isoleucine + 35 L-proline + 33 L-threonine + 3 L-tryptophan + 22 L-tyrosine + 82 L-leucine + 63 L-lysine + 27 L-phenylalanine + 72 L-valine  (cytoplasm)

14373. YCL035C_Post_translation_PSTA_sec_RAC_complex
   YCL035C_peptide => YCL035C_translocate_1  (cytoplasm)

14374. YCL035C_Post_translation_PSTA_sec_Ssa1_Ydj1_Snl1_complex
   H2O + ATP + YCL035C_translocate_1 => H+ + phosphate + ADP + YCL035C_translocate_2  (cytoplasm)

14375. YCL035C_Post_translation_PSTA_sec_SEC61SEC63C_complex
   YCL035C_translocate_2 => YCL035C_translocate_3  (cytoplasm)

14376. YCL038C_Post_translation_PSTA_sec_RAC_complex
   YCL038C_peptide => YCL038C_translocate_1  (cytoplasm)

14377. YCL038C_Post_translation_PSTA_sec_Ssa1_Ydj1_Snl1_complex
   H2O + ATP + YCL038C_translocate_1 => H+ + phosphate + ADP + YCL038C_translocate_2  (cytoplasm)

14378. YCL038C_Post_translation_PSTA_sec_SEC61SEC63C_complex
   YCL038C_translocate_2 => YCL038C_translocate_3  (cytoplasm)

14379. YCL040W folding into c (YCL040W_folding_c)
   YCL040W_peptide => YCL040W_folding  (cytoplasm)

14380. YCL040W Misfolding (YCL040W_misfold_c)
   YCL040W_folding => YCL040W_misfolding  (cytoplasm)

14381. YCL040W Misfolding (YCL040W_degradation_misfolding_c)
   YCL040W_misfolding => YCL040W_subunit  (cytoplasm)

14382. r_YCL040W_subunit_degradation
   650 H2O + 650 ATP + YCL040W_subunit => 650 H+ + 650 phosphate + 33 L-glutamate + 15 L-methionine + 31 L-alanine + 19 L-glutamine + 650 ADP + 32 L-aspartate + 38 L-glycine + 22 L-arginine + 15 L-asparagine + 33 L-serine + 7 L-cysteine + 15 L-histidine + 27 L-isoleucine + 22 L-proline + 36 L-threonine + 2 L-tryptophan + 13 L-tyrosine + 59 L-leucine + 32 L-lysine + 19 L-phenylalanine + 31 L-valine  (cytoplasm)

14383. YCL043C signal peptide recognition (YCL043C_co_translation_TC_sec_SRPC_complex)
   YCL043C_peptide => YCL043C_translocate_1  (cytoplasm)

14384. YCL043C signal peptide recognition (YCL043C_co_translation_TC_sec_SRC_complex)
   YCL043C_translocate_1 => YCL043C_translocate_2  (cytoplasm)

14385. Biding of YCL043C-SRPC-SRC to the translocator SEC61C SRCPC and SRC dissociation (YCL043C_co_translation_TC_sec_SEC61C_complex)
   2 H2O + 2 GTP + YCL043C_translocate_2 => H+ + 2 phosphate + 2 GDP + YCL043C_translocate_3  (cytoplasm)

14386. Biding of YCL043C-SRPC-SRC to the translocator SEC61C alternative SRCPC and SRC dissociation (YCL043C_co_translation_TC_sec_SSH1C_complex)
   2 H2O + 2 GTP + YCL043C_translocate_2 => H+ + 2 phosphate + 2 GDP + YCL043C_translocate_3  (cytoplasm)

14387. YCL052C signal peptide recognition (YCL052C_co_translation_TC_sec_SRPC_complex)
   YCL052C_peptide => YCL052C_translocate_1  (cytoplasm)

14388. YCL052C signal peptide recognition (YCL052C_co_translation_TC_sec_SRC_complex)
   YCL052C_translocate_1 => YCL052C_translocate_2  (cytoplasm)

14389. Biding of YCL052C-SRPC-SRC to the translocator SEC61C SRCPC and SRC dissociation (YCL052C_co_translation_TC_sec_SEC61C_complex)
   2 H2O + 2 GTP + YCL052C_translocate_2 => H+ + 2 phosphate + 2 GDP + YCL052C_translocate_3  (cytoplasm)

14390. Biding of YCL052C-SRPC-SRC to the translocator SEC61C alternative SRCPC and SRC dissociation (YCL052C_co_translation_TC_sec_SSH1C_complex)
   2 H2O + 2 GTP + YCL052C_translocate_2 => H+ + 2 phosphate + 2 GDP + YCL052C_translocate_3  (cytoplasm)

14391. YCL069W signal peptide recognition (YCL069W_co_translation_TC_sec_SRPC_complex)
   YCL069W_peptide => YCL069W_translocate_1  (cytoplasm)

14392. YCL069W signal peptide recognition (YCL069W_co_translation_TC_sec_SRC_complex)
   YCL069W_translocate_1 => YCL069W_translocate_2  (cytoplasm)

14393. Biding of YCL069W-SRPC-SRC to the translocator SEC61C SRCPC and SRC dissociation (YCL069W_co_translation_TC_sec_SEC61C_complex)
   2 H2O + 2 GTP + YCL069W_translocate_2 => H+ + 2 phosphate + 2 GDP + YCL069W_translocate_3  (cytoplasm)

14394. Biding of YCL069W-SRPC-SRC to the translocator SEC61C alternative SRCPC and SRC dissociation (YCL069W_co_translation_TC_sec_SSH1C_complex)
   2 H2O + 2 GTP + YCL069W_translocate_2 => H+ + 2 phosphate + 2 GDP + YCL069W_translocate_3  (cytoplasm)

14395. YCR005C folding into c (YCR005C_folding_c)
   YCR005C_peptide => YCR005C_folding  (cytoplasm)

14396. YCR005C Misfolding (YCR005C_misfold_c)
   YCR005C_folding => YCR005C_misfolding  (cytoplasm)

14397. YCR005C Misfolding (YCR005C_degradation_misfolding_c)
   YCR005C_misfolding => YCR005C_subunit  (cytoplasm)

14398. r_YCR005C_subunit_degradation
   598 H2O + 598 ATP + YCR005C_subunit => 598 H+ + 598 phosphate + 30 L-glutamate + 9 L-methionine + 32 L-alanine + 17 L-glutamine + 598 ADP + 28 L-aspartate + 32 L-glycine + 18 L-arginine + 18 L-asparagine + 42 L-serine + 13 L-histidine + 21 L-isoleucine + 22 L-proline + 18 L-threonine + 6 L-tryptophan + 22 L-tyrosine + 53 L-leucine + 32 L-lysine + 16 L-phenylalanine + 32 L-valine  (cytoplasm)

14399. YCR010C_Post_translation_PSTA_sec_RAC_complex
   YCR010C_peptide => YCR010C_translocate_1  (cytoplasm)

14400. YCR010C_Post_translation_PSTA_sec_Ssa1_Ydj1_Snl1_complex
   H2O + ATP + YCR010C_translocate_1 => H+ + phosphate + ADP + YCR010C_translocate_2  (cytoplasm)

14401. YCR010C_Post_translation_PSTA_sec_SEC61SEC63C_complex
   YCR010C_translocate_2 => YCR010C_translocate_3  (cytoplasm)

14402. YCR011C signal peptide recognition (YCR011C_co_translation_TC_sec_SRPC_complex)
   YCR011C_peptide => YCR011C_translocate_1  (cytoplasm)

14403. YCR011C signal peptide recognition (YCR011C_co_translation_TC_sec_SRC_complex)
   YCR011C_translocate_1 => YCR011C_translocate_2  (cytoplasm)

14404. Biding of YCR011C-SRPC-SRC to the translocator SEC61C SRCPC and SRC dissociation (YCR011C_co_translation_TC_sec_SEC61C_complex)
   2 H2O + 2 GTP + YCR011C_translocate_2 => H+ + 2 phosphate + 2 GDP + YCR011C_translocate_3  (cytoplasm)

14405. Biding of YCR011C-SRPC-SRC to the translocator SEC61C alternative SRCPC and SRC dissociation (YCR011C_co_translation_TC_sec_SSH1C_complex)
   2 H2O + 2 GTP + YCR011C_translocate_2 => H+ + 2 phosphate + 2 GDP + YCR011C_translocate_3  (cytoplasm)

14406. YCR012W folding into c (YCR012W_folding_c)
   YCR012W_peptide => YCR012W_folding  (cytoplasm)

14407. YCR012W Misfolding (YCR012W_misfold_c)
   YCR012W_folding => YCR012W_misfolding  (cytoplasm)

14408. YCR012W Misfolding (YCR012W_degradation_misfolding_c)
   YCR012W_misfolding => YCR012W_subunit  (cytoplasm)

14409. r_YCR012W_subunit_degradation
   540 H2O + 540 ATP + YCR012W_subunit => 540 H+ + 540 phosphate + 29 L-glutamate + 5 L-methionine + 43 L-alanine + 8 L-glutamine + 540 ADP + 26 L-aspartate + 37 L-glycine + 13 L-arginine + 14 L-asparagine + 26 L-serine + L-cysteine + 8 L-histidine + 23 L-isoleucine + 17 L-proline + 18 L-threonine + 2 L-tryptophan + 7 L-tyrosine + 41 L-leucine + 42 L-lysine + 19 L-phenylalanine + 38 L-valine  (cytoplasm)

14410. YCR024C_A signal peptide recognition (YCR024C_A_co_translation_TC_sec_SRPC_complex)
   YCR024C_A_peptide => YCR024C_A_translocate_1  (cytoplasm)

14411. YCR024C_A signal peptide recognition (YCR024C_A_co_translation_TC_sec_SRC_complex)
   YCR024C_A_translocate_1 => YCR024C_A_translocate_2  (cytoplasm)

14412. Biding of YCR024C_A-SRPC-SRC to the translocator SEC61C SRCPC and SRC dissociation (YCR024C_A_co_translation_TC_sec_SEC61C_complex)
   2 H2O + 2 GTP + YCR024C_A_translocate_2 => H+ + 2 phosphate + 2 GDP + YCR024C_A_translocate_3  (cytoplasm)

14413. Biding of YCR024C_A-SRPC-SRC to the translocator SEC61C alternative SRCPC and SRC dissociation (YCR024C_A_co_translation_TC_sec_SSH1C_complex)
   2 H2O + 2 GTP + YCR024C_A_translocate_2 => H+ + 2 phosphate + 2 GDP + YCR024C_A_translocate_3  (cytoplasm)

14414. YCR028C signal peptide recognition (YCR028C_co_translation_TC_sec_SRPC_complex)
   YCR028C_peptide => YCR028C_translocate_1  (cytoplasm)

14415. YCR028C signal peptide recognition (YCR028C_co_translation_TC_sec_SRC_complex)
   YCR028C_translocate_1 => YCR028C_translocate_2  (cytoplasm)

14416. Biding of YCR028C-SRPC-SRC to the translocator SEC61C SRCPC and SRC dissociation (YCR028C_co_translation_TC_sec_SEC61C_complex)
   2 H2O + 2 GTP + YCR028C_translocate_2 => H+ + 2 phosphate + 2 GDP + YCR028C_translocate_3  (cytoplasm)

14417. Biding of YCR028C-SRPC-SRC to the translocator SEC61C alternative SRCPC and SRC dissociation (YCR028C_co_translation_TC_sec_SSH1C_complex)
   2 H2O + 2 GTP + YCR028C_translocate_2 => H+ + 2 phosphate + 2 GDP + YCR028C_translocate_3  (cytoplasm)

14418. YCR034W_Post_translation_PSTA_sec_RAC_complex
   YCR034W_peptide => YCR034W_translocate_1  (cytoplasm)

14419. YCR034W_Post_translation_PSTA_sec_Ssa1_Ydj1_Snl1_complex
   H2O + ATP + YCR034W_translocate_1 => H+ + phosphate + ADP + YCR034W_translocate_2  (cytoplasm)

14420. YCR034W_Post_translation_PSTA_sec_SEC61SEC63C_complex
   YCR034W_translocate_2 => YCR034W_translocate_3  (cytoplasm)

14421. YCR036W folding into c (YCR036W_folding_c)
   YCR036W_peptide => YCR036W_folding  (cytoplasm)

14422. YCR036W Misfolding (YCR036W_misfold_c)
   YCR036W_folding => YCR036W_misfolding  (cytoplasm)

14423. YCR036W Misfolding (YCR036W_degradation_misfolding_c)
   YCR036W_misfolding => YCR036W_subunit  (cytoplasm)

14424. r_YCR036W_subunit_degradation
   432 H2O + 432 ATP + YCR036W_subunit => 432 H+ + 432 phosphate + 28 L-glutamate + 7 L-methionine + 18 L-alanine + 13 L-glutamine + 432 ADP + 18 L-aspartate + 29 L-glycine + 12 L-arginine + 17 L-asparagine + 18 L-serine + 4 L-cysteine + 6 L-histidine + 26 L-isoleucine + 13 L-proline + 22 L-threonine + 2 L-tryptophan + 10 L-tyrosine + 30 L-leucine + 23 L-lysine + 14 L-phenylalanine + 24 L-valine  (cytoplasm)